Phosphonate and phosphinate metabolism in Burkholderia mallei (strain SAVP1)
Subsystem of Path2Models BMID000000140583, a genome-scale metabolic model of Burkholderia mallei (strain SAVP1). It holds 9 reactions and 18 genes.
The model assigns no subsystems; reactions are grouped by the KEGG pathway of their KEGG reaction, so a group may be only a fragment of its pathway. Arrows are two-way because the pipeline did not curate directions.

1. phosphoenolpyruvate 2,3-phosphonomutase (MNXR57192_i), EC 5.4.2.9
   H(+) + phosphoenolpyruvate ⇌ 3-phosphonatopyruvate  (intracellular)
   Genes: BMASAVP1_0758 or MetaCyc_GHFL_4290_MONOMER

2. Phosphonoacetate phosphonohydrolase (MNXR6705_i), EC 3.11.1.2
   H2O + hydrogen phosphonatoacetate(2-) ⇌ H(+) + acetate + phosphate  (intracellular)
   Genes: BMASAVP1_A3011 or MetaCyc_GHFL_5293_MONOMER

3. acetyl-CoA:demethylphosphinothricin N-acetyltransferase (MNXR18463_i), EC 2.3.1.-
   H(+) + CoA + N-acetyl demethylphosphinothricin ⇌ acetyl-CoA(4-) + demethyl-phosphinothricin  (intracellular)
   Genes: BMASAVP1_0284 or BMASAVP1_A1914

4. R04249 (MNXR15610_i), EC 1.1.99.-
   (2-aminoethyl)phosphonic acid zwitterion ⇌ 1-hydroxy-2-aminoethylphosphonic acid  (intracellular)
   Genes: BMASAVP1_A2941 or BMASAVP1_A3294

5. (2-Aminoethyl)phosphonate:pyruvate aminotransferase (MNXR8053_i), EC 2.6.1.37
   (2-aminoethyl)phosphonic acid zwitterion + pyruvate ⇌ L-alanine zwitterion + phosphonoacetaldehyde  (intracellular)
   Genes: BMASAVP1_0760 or BMASAVP1_1756 or MetaCyc_GHFL_5287_MONOMER or MetaCyc_GHFL_4292_MONOMER

6. 2-Phosphonoacetaldehyde phosphonohydrolase (MNXR6727_i), EC 3.11.1.1
   H2O + phosphonoacetaldehyde ⇌ H(+) + acetaldehyde + phosphate  (intracellular)
   Genes: MetaCyc_GHFL_5287_MONOMER

7. RXN0-6732.c (MNXR61426_i), EC 2.7.8.37
   H(+) + methylphosphonate + ATP ⇌ alpha-D-ribose 1-methylphosphonate 5-triphosphate + adenine  (intracellular)
   Genes: BMASAVP1_A0316 or BMASAVP1_A0317 or BMASAVP1_A0318 or BMASAVP1_A0321

8. RXN0-6733.c (MNXR61427_i), EC 3.6.1.63
   2 H(+) + diphosphate(3-) + alpha-D-ribose 1-methylphosphonate 5-phosphate ⇌ alpha-D-ribose 1-methylphosphonate 5-triphosphate + H2O  (intracellular)
   Genes: BMASAVP1_A0322

9. alpha-D-Ribose 1-methylphosphonate 5-phosphate <=> alpha-D-Ribose-1,2-cyclic-phosphate-5-phosphate + Methane (R10204_i), EC 4.7.1.1
   alpha-D-ribose 1-methylphosphonate 5-phosphate ⇌ kegg_C20440 + methane  (intracellular)
   Genes: BMASAVP1_A0319